# Phospholipid Biosynthesis CL(15:0cycw5/15:0cycw5/18:1(9Z)/16:1(9Z)) (SMP0001099, PW001083)

Organism: Escherichia coli
Category: Metabolite Pathway / Metabolic

## Description
Phospholipids are membrane components in E. coli. The major phospholipids of E. coli are phosphatidylethanolamine, phosphatidylglycerol, and cardiolipin. All phospholipids contain sn-glycerol-3-phosphate esterified with fatty acids at the sn-1 and sn-2 positions. The reaction starts from a glycerone phosphate (dihydroxyacetone phosphate) produced in glycolysis. The glycerone phosphate is transformed into an sn-glycerol 3-phosphate (glycerol 3 phosphate) by NADPH-driven glycerol-3-phosphate dehydrogenase. sn-Glycerol 3-phosphate is transformed to a 1-acyl-sn-glycerol 3-phosphate (lysophosphatidic acid). This can be achieved by an sn-glycerol-3-phosphate acyltransferase that interacts either with a long-chain acyl-CoA or with an acyl-[acp]. The 1-acyl-sn-glycerol 3-phosphate is transformed into a 1,2-diacyl-sn-glycerol 3-phosphate (phosphatidic acid) through a 1-acylglycerol-3-phosphate O-acyltransferase. This compound is then converted into a CPD-diacylglycerol through a CTP phosphatidate cytididyltransferase. CPD-diacylglycerol can be transformed either into an L-1-phosphatidylserine or an L-1-phosphatidylglycerol-phosphate through a phosphatidylserine synthase or a phosphatidylglycerophosphate synthase, respectively. The L-1-phosphatidylserine transforms into L-1-phosphatidylethanolamine through a phosphatidylserine decarboxylase. On the other hand, L-1-phosphatidylglycerol-phosphate gets transformed into an L-1-phosphatidyl-glycerol through a phosphatidylglycerophosphatase. These 2 products combine to produce a cardiolipin and an ethanolamine. The L-1 phosphatidyl-glycerol can also interact with cardiolipin synthase resulting in a glycerol and a cardiolipin.

## Steps
1. Dihydroxyacetone phosphate + Hydrogen Ion + NADPH => NADP + Glycerol 3-phosphate; catalysed by glycerol-3-phosphate dehydrogenase (aerobic) (gpsA); EC 1.1.1.94
2. Acyl carrier protein (acpP) + Glycerol 3-phosphate => Acyl carrier protein (acpP) + LPA(18:1(9Z)/0:0); catalysed by Glycerol-3-phosphate acyltransferase (plsB)
3. LPA(18:1(9Z)/0:0) + Stearoyl-CoA => Coenzyme A + DG(19:1(9Z)/18:1(9Z)/0:0); catalysed by 1-acyl-sn-glycerol-3-phosphate acyltransferase (plsC)
4. Cytidine triphosphate + Hydrogen Ion + DG(19:1(9Z)/18:1(9Z)/0:0) => CDP-DG(19:1(9Z)/18:1(9Z)) + Pyrophosphate; catalysed by Phosphatidate cytidylyltransferase (cdsA)
5. CDP-DG(19:1(9Z)/18:1(9Z)) + Glycerol 3-phosphate => Cytidine monophosphate + Hydrogen Ion + PGP(18:1(9Z)/18:1(9Z)); catalysed by CDP-diacylglycerol--glycerol-3-phosphate 3-phosphatidyltransferase (pgsA)
6. CDP-DG(19:1(9Z)/18:1(9Z)) + L-Serine => Cytidine monophosphate + Hydrogen Ion + PS(19:iso/18:1(9Z)); catalysed by CDP-diacylglycerol--serine O-phosphatidyltransferase (pssA)
7. Acyl carrier protein (acpP) + LPA(18:1(9Z)/0:0) => Acyl carrier protein (acpP) + DG(19:1(9Z)/18:1(9Z)/0:0); catalysed by 1-acyl-sn-glycerol-3-phosphate acyltransferase (plsC)
8. Octadecenoyl-CoA (N-C18:1CoA) + Glycerol 3-phosphate => Coenzyme A + LPA(18:1(9Z)/0:0); catalysed by Glycerol-3-phosphate acyltransferase (plsB)
9. Hydrogen Ion + PS(18:1(9Z)/16:0) => PE(18:1(9Z)/15:0) + Carbon dioxide; catalysed by Phosphatidylserine decarboxylase proenzyme (psd)
10. PG(15:0/16:1) + PE(18:1(9Z)/15:0) => Ethanolamine + CL(15:0cyclo/15:0cyclo/18:1(9Z)/16:1(9Z)); catalysed by cardiolipin synthase c (clsC)
11. PGP(16:1(9Z)/16:1(9Z)) + Water => PG(16:1(9Z)/16:1(9Z)) + Phosphate; catalysed by phosphatidylglycerophosphatase (pgpB, pgpA)

## Linked pathways
glycolysis and pyruvate dehydrogenase (SMP00807)

## Proteins
1-acyl-sn-glycerol-3-phosphate acyltransferase (plsC, P26647); Glycerol-3-phosphate dehydrogenase [NAD(P)+] (gpsA, P0A6S7); Phosphatidylglycerophosphatase A (pgpA, P18200); CDP-diacylglycerol--serine O-phosphatidyltransferase (pssA, P23830); Acyl carrier protein (acpP, P0A6A8); Glycerol-3-phosphate acyltransferase (plsB, P0A7A7); CDP-diacylglycerol--glycerol-3-phosphate 3-phosphatidyltransferase (pgsA, P0ABF8); cardiolipin synthase c (clsC, P75919); Phosphatidate cytidylyltransferase (cdsA, P0ABG1); Phosphatidylserine decarboxylase proenzyme (psd, P0A8K1); Phosphatidylglycerophosphatase B (pgpB, P0A924)

## Metabolites
CDP-DG(19:1(9Z)/18:1(9Z)); CL(15:0cyclo/15:0cyclo/18:1(9Z)/16:1(9Z)); Carbon dioxide; Coenzyme A; Cytidine monophosphate; Cytidine triphosphate; DG(19:1(9Z)/18:1(9Z)/0:0); Dihydroxyacetone phosphate; Ethanolamine; Glycerol 3-phosphate; Hydrogen Ion; L-Serine; LPA(18:1(9Z)/0:0); NADP; NADPH; Octadecenoyl-CoA (N-C18:1CoA); PE(18:1(9Z)/15:0); PG(15:0/16:1); PG(16:1(9Z)/16:1(9Z)); PGP(16:1(9Z)/16:1(9Z)); PGP(18:1(9Z)/18:1(9Z)); PS(18:1(9Z)/16:0); PS(19:iso/18:1(9Z)); Phosphate; Pyrophosphate; Stearoyl-CoA; Water

## References
PMID 26443744, PMID 8041620, PMID 9278503, PMID 16738553, PMID 10074094, PMID 6251087, PMID 6997313, PMID 1557036, PMID 2995358, PMID 2002065, PMID 9205837, PMID 3042771, PMID 7610040, PMID 3003065, PMID 8195097, PMID 9097040, PMID 2846511, PMID 8940025